One subsystem of SRR9275163.asm1 (Gibbons-Lab/2021_microbiome_course_data), a genome-scale metabolic model of an organism or community that the file does not name: 3 reactions and 2 genes.
The model file names no subsystems; reactions are grouped by the subsystem or pathway that their identifiers have in BiGG, VMH, KEGG or MetaCyc, so a group may be only a fragment of its pathway.

reaction | equation | compartment | EC | gene rule | PMID
Galactose-6-phosphate isomerase | D-Galactose 6-phosphate <=> D-Tagatose 6-phosphate | cytosol | - | - | -
Galactose 1 phosphate uridylyltransferase | Alpha-D-Galactose 1-phosphate + H+ + UTP <=> Diphosphate + UDPgalactose | cytosol | 2.7.7.10, 2.7.7.64 | k141_55_6 | -
Raffinose galactohydrolase | H2O + Raffinose => D-Galactose + Sucrose | cytosol | 3.2.1.22 | k141_43_19 | -

Subsystem: Galactose metabolism